Path2Models BMID000000142114: Citrate cycle (TCA cycle)
Organism: Mycoplasma gallisepticum (strain F)
9 reactions and 4 genes.
The model assigns no subsystems; reactions are grouped by the KEGG pathway of their KEGG reaction, so a group may be only a fragment of its pathway. Arrows are two-way because the pipeline did not curate directions.

reaction | equation | compartment | EC | gene rule | PMID
MNXR59103_i: pyruvate:thiamin diphosphate acetaldehydetransferase (decarboxylating) | H(+) + H(+) + pyruvate + Thiamine diphosphate <=> CO(2) + 2-Hydroxyethyl-ThPP | intracellular | 1.2.4.1, 2.2.1.6, 4.1.1.1 | MGF_2578 or MGF_2585 or MGF_2592 or MGF_2598 | -
MNXR59470_i: R03270 | H(+) + [Dihydrolipoyllysine-residue acetyltransferase] S-acetyldihydrolipoyllysine + Thiamine diphosphate <=> 2-Hydroxyethyl-ThPP + Enzyme N6-(lipoyl)lysine | intracellular | 1.2.4.1 | MGF_2578 or MGF_2585 or MGF_2592 or MGF_2598 | -
MNXR60456_i: enzyme N6-(dihydrolipoyl)lysine:NAD+ oxidoreductase | H(+) + NADH(2-) + Enzyme N6-(lipoyl)lysine <=> dihydrolipoylprotein + NAD(+) | intracellular | 1.8.1.4 | MGF_2598 or MGF_2578 or MGF_2585 or MGF_2592 | -
MNXR15075_i: acetyl-CoA:enzyme N6-(dihydrolipoyl)lysine S-acetyltransferase | dihydrolipoylprotein + acetyl-CoA(4-) <=> CoA + [Dihydrolipoyllysine-residue acetyltransferase] S-acetyldihydrolipoyllysine | intracellular | 2.3.1.12 | MGF_2592 or MGF_2578 or MGF_2585 or MGF_2598 | -
MNXR15076_i: succinyl-CoA:enzyme N6-(dihydrolipoyl)lysine S-succinyltransferase | dihydrolipoylprotein + succinyl-CoA(5-) <=> CoA + [Dihydrolipoyllysine-residue succinyltransferase] S-succinyldihydrolipoyllysine | intracellular | 2.3.1.61 | MGF_2598 | -
MNXR59473_i: R03316 | [Dihydrolipoyllysine-residue succinyltransferase] S-succinyldihydrolipoyllysine + Thiamine diphosphate <=> 3-Carboxy-1-hydroxypropyl-ThPP + Enzyme N6-(lipoyl)lysine | intracellular | 1.2.4.2 | MGF_2598 | -
MNXR59171_i: R00621 | 2 H(+) + 2-oxoglutarate + Thiamine diphosphate <=> CO(2) + 3-Carboxy-1-hydroxypropyl-ThPP | intracellular | 1.2.4.2 | MGF_2598 | -
MNXR56605_i: pyruvate:ferredoxin 2-oxidoreductase (CoA-acetylating) | H(+) + CO(2) + reduced ferredoxin + acetyl-CoA(4-) <=> CoA + oxidized ferredoxin + pyruvate | intracellular | 1.2.7.-, 1.2.7.1 | MGF_2578 or MGF_2585 or MGF_2592 or MGF_2598 | -
MNXR3972_i: 2-oxoglutarate:ferredoxin oxidoreductase (decarboxylating) | 2 H(+) + CO(2) + 2 reduced ferredoxin + succinyl-CoA(5-) <=> CoA + 2 oxidized ferredoxin + 2-oxoglutarate | intracellular | 1.2.7.3 | MGF_2598 | -